One subsystem of EMBL GEMs Bifidobacterium scardovii JCM 12489 DSM 13734, a genome-scale metabolic model of Bifidobacterium scardovii JCM 12489 DSM 13734: 30 reactions and 13 genes.
The model file names no subsystems; reactions are grouped by the subsystem or pathway that their identifiers have in BiGG, VMH, KEGG or MetaCyc, so a group may be only a fragment of its pathway.

1. Chloride transport out via proton antiport (2:1) (periplasm)
   H+ [cytosol] + 2 Chloride [periplasm] → 2 Chloride [cytosol] + H+ [periplasm]
   Genes: BBSC_RS08150 [WP_046726187_1]

2. Copper (Cu+2) ABC transporter (periplasm), EC 3.6.3.4
   ATP [cytosol] + Cu2+ [cytosol] + H2O [cytosol] → ADP [cytosol] + H+ [cytosol] + Phosphate [cytosol] + Cu2+ [periplasm]
   Genes: WP_033519734.1

3. Fe-enterobactin transport via ABC system (periplasm), EC 3.6.3.34
   ATP [cytosol] + H2O [cytosol] + Fe-enterobactin [periplasm] → ADP [cytosol] + Fe-enterobactin [cytosol] + H+ [cytosol] + Phosphate [cytosol]

4. Fe-enterobactin reduction (Fe(III)-unloading)
   2 Fe-enterobactin + Reduced FMN → 2 Enterochelin + 2 Fe2+ + FMN + 2 H+  (cytosol)

5. Iron (Fe+2) transport out via proton antiport (periplasm)
   Fe2+ [cytosol] + H+ [periplasm] → H+ [cytosol] + Fe2+ [periplasm]

6. Iron (II) transport via ABC system (periplasm)
   ATP [cytosol] + H2O [cytosol] + Fe2+ [periplasm] → ADP [cytosol] + Fe2+ [cytosol] + H+ [cytosol] + Phosphate [cytosol]
   Genes: BBSC_RS10860 [WP_033518822_1]

7. Iron (II) transport in via proton symport (periplasm)
   Fe2+ [periplasm] + H+ [periplasm] → Fe2+ [cytosol] + H+ [cytosol]
   Genes: WP_046726282.1

8. Ferroxidase, EC 1.16.3.1
   4 Fe2+ + 4 H+ + O2 → 4 Fe3+ + 2 H2O  (periplasm)

9. Enterochelin transport (secretion periplasm)
   Enterochelin [periplasm] + H+ [periplasm] → H+ [cytosol] + Enterochelin [extracellular space]

10. Potassium transport in via proton symport (periplasm)
   H+ [periplasm] + Potassium [periplasm] → H+ [cytosol] + Potassium [cytosol]
   Genes: BBSC_RS11800 [WP_046726266_1]

11. Magnesium (Mg+2) ABC transporter (ubtake, periplasm), EC 3.6.3.2
   ATP [cytosol] + H2O [cytosol] + Magnesium [periplasm] → ADP [cytosol] + H+ [cytosol] + Magnesium [cytosol] + Phosphate [cytosol]
   Genes: BBSC_RS08525 [WP_033519255_1]

12. Manganese (Mn+2) transport out via proton antiport (periplasm)
   Mn2+ [cytosol] + H+ [periplasm] → H+ [cytosol] + Mn2+ [periplasm]
   Genes: BBSC_RS09070 [WP_033518781_1]

13. Sodium proton antiporter (H:NA is 2) (periplasm)
   Sodium [cytosol] + 2 H+ [periplasm] → 2 H+ [cytosol] + Sodium [periplasm]
   Genes: BBSC_RS08110 [WP_033519667_1]

14. Ammonia reversible transport (periplasm)
   Ammonium [periplasm] ⇌ Ammonium [cytosol]
   Genes: none (spontaneous)

15. Nitrite transport in via proton symport, reversible (periplasm)
   H+ [periplasm] + Nitrite [periplasm] ⇌ H+ [cytosol] + Nitrite [cytosol]

16. O2 transport via diffusion (periplasm)
   O2 [periplasm] ⇌ O2 [cytosol]
   Genes: none (spontaneous)

17. Phosphate reversible transport via symport (periplasm)
   H+ [periplasm] + Phosphate [periplasm] ⇌ H+ [cytosol] + Phosphate [cytosol]
   Genes: BBSC_RS12425 [WP_033518323_1]

18. Salmochelin S4 Fe III transport via ABC system periplasm
   ATP [cytosol] + H2O [cytosol] + Salmochelin-S4-Fe-III [periplasm] → ADP [cytosol] + H+ [cytosol] + Phosphate [cytosol] + Salmochelin-S4-Fe-III [cytosol]

19. Salmochelin S4 Fe III reduction Fe III unloading
   Reduced FMN + 2 Salmochelin-S4-Fe-III → 2 Fe2+ + FMN + 2 H+ + 2 Salmochelin-S4  (cytosol)

20. Salmochelin S4 transport secretion periplasm
   H+ [periplasm] + Salmochelin-S4 [periplasm] → H+ [cytosol] + Salmochelin-S4 [extracellular space]

21. Cadmium (Cd+2) transport out via proton antiport (periplasm)
   Cadmium [cytosol] + H+ [periplasm] → H+ [cytosol] + Cadmium [periplasm]
   Genes: BBSC_RS09070 [WP_033518781_1]

22. Cadmium (+2) transport in via permease (no H+)
   Cadmium [periplasm] → Cadmium [cytosol]

23. Cobalt (Co+2) ABC transporter (periplasm)
   ATP [cytosol] + Co2+ [cytosol] + H2O [cytosol] → ADP [cytosol] + H+ [cytosol] + Phosphate [cytosol] + Co2+ [periplasm]
   Genes: BBSC_RS00605 [WP_033519975_1]

24. Cobalt II transport via ABC system periplasm I
   ATP [cytosol] + H2O [cytosol] + Co2+ [periplasm] → ADP [cytosol] + Co2+ [cytosol] + H+ [cytosol] + Phosphate [cytosol]

25. Cobalt (Co+2) transport out via proton antiport (periplasm)
   Co2+ [cytosol] + H+ [periplasm] → H+ [cytosol] + Co2+ [periplasm]
   Genes: BBSC_RS09070 [WP_033518781_1]

26. Cobalt transport in via permease (no H+)
   Co2+ [periplasm] → Co2+ [cytosol]

27. Nickle (Ni+2) transport out via proton antiport (periplasm)
   Nickel [cytosol] + H+ [periplasm] → H+ [cytosol] + Nickel [periplasm]
   Genes: BBSC_RS09070 [WP_033518781_1]

28. Nickel transport via ABC system (uptake, periplasm), EC 3.6.3.24
   ATP [cytosol] + H2O [cytosol] + Nickel [periplasm] → ADP [cytosol] + H+ [cytosol] + Nickel [cytosol] + Phosphate [cytosol]
   Genes: WP_033519441.1 and WP_081892843.1 and WP_081892852.1

29. Zinc (Zn+2) transport out via proton antiport (periplasm)
   Zinc [cytosol] + H+ [periplasm] → H+ [cytosol] + Zinc [periplasm]
   Genes: BBSC_RS09070 [WP_033518781_1]

30. Zinc transport in via permease (no H+)
   Zinc [periplasm] → Zinc [cytosol]

Subsystem: Inorganic Ion Transport and Metabolism